One subsystem of AGORA2 Lactobacillus lindneri TMW 1 2007, a genome-scale metabolic model of Lactobacillus lindneri TMW 1 2007, version 2.01: 44 reactions and 14 genes.
Reactions are grouped by the subsystem they have in other AGORA2 strains.

reaction | equation | compartment | EC | gene rule | PMID
CDP-glycerol polyglycerophosphate glycerophosphotransferase | N-Acetyl-beta-D-mannosaminyl-1,4-N-acetyl-D- glucosaminyldiphosphoundecaprenol + 45 CDPglycerol ⇌ 45 CMP + 45 H+ + Prenol-45n teichoic acid | cytoplasm | - | BGL34_RS01645 and unknown gene | -
D-alanine-polyphosphoribitol ligase | 45 D-alanine + 45 ATP + Prenol-45n teichoic acid → 45 AMP + 45 H2O + 45 Diphosphate + Prenol-45n teichoic acid-alanine substituted | cytoplasm | - | - | -
Teichoic acid D-alanine substituted export | Peptidoglycan polymer (n-1 subunits) + Prenol-45n teichoic acid-alanine substituted ⇌ glycerol teichoic acid (n=45), linked, D-ala substituted + Undecaprenyl phosphate | cytoplasm | - | - | -
UDP-N-acetylglucosamine:undecaprenylphosphate N-acetylglucosamine -1-phosphate transferase | UDP-N-acetyl-alpha-D-glucosamine(2-) + Undecaprenyl phosphate → UMP + Undecaprenyl diphospho N-acetyl-glucosamine | cytoplasm | 2.7.8.33 | - | -
Minor teichoic acid synthesis (n=30) | H2O + 30 UDP-N-acetyl-D-galactosamine(2-) + 30 UDPglucose ⇌ minor teichoic acid (acetylgalactosamine glucose phosphate, n=30) + 30 UDP + 30 UMP | cytoplasm | - | - | -
phospho-N-acetylmuramoyl-pentapeptide-transferase (gamma-glutamate) | UDP-N-acetylmuramoyl-L-alanyl-gamma-D-glutamyl-L-lysyl-D-alanyl-D-alanine + Undecaprenyl phosphate → Undecaprenyl-diphospho-N-acetylmuramoyl-L-alanyl-gamma-D-glutamyl-L-lysyl-D-alanyl-D-alanine + UMP | cytoplasm | 2.7.8.13 | BGL34_RS02295 | -
UDP-N-acetylglucosamine-N-acetylmuramyl-(pentapeptide)pyrophosphoryl-undecaprenol N-acetylglucosamine transferase | Undecaprenyl-diphospho-N-acetylmuramoyl-L-alanyl-gamma-D-glutamyl-L-lysyl-D-alanyl-D-alanine + UDP-N-acetyl-alpha-D-glucosamine(2-) → H+ + Undecaprenyl-diphospho-N-acetylmuramoyl-(N-acetylglucosamine)-L-alanyl-gamma-D-glutamyl-L-lysyl-D-alanyl-D-alanine + UDP | cytoplasm | 2.4.1.227 | BGL34_RS02285 | -
glutamine synthetase (uaaGgla) | ATP + Ammonium + Undecaprenyl-diphospho-N-acetylmuramoyl-(N-acetylglucosamine)-L-alanyl-gamma-D-glutamyl-L-lysyl-D-alanyl-D-alanine → ADP + H+ + phosphate + Undecaprenyl-diphospho-N-acetylmuramoyl-(N-acetylglucosamine)-L-alanyl-D-isoglutaminyl-L-lysyl-D-alanyl-D-alanine | cytoplasm | 6.3.1.2 | BGL34_RS06025 | -
phospho-N-acetylmuramoyl-pentapeptide-transferase (meso-2,6-diaminopimelate) | Undecaprenyl phosphate + UDP-N-acetylmuramoyl-L-alanyl-D-glutamyl-meso-2,6-diaminopimeloyl-D-alanyl-D-alanine → Undecaprenyl-diphospho-N-acetylmuramoyl-L-alanyl-D-glutamyl-meso-2,6-diaminopimeloyl-D-alanyl-D-alanine + UMP | cytoplasm | 2.7.8.13 | BGL34_RS02295 | -
UDP-N-acetylglucosamine-N-acetylmuramyl-(pentapeptide)pyrophosphoryl-undecaprenol N-acetylglucosamine transferase | UDP-N-acetyl-alpha-D-glucosamine(2-) + Undecaprenyl-diphospho-N-acetylmuramoyl-L-alanyl-D-glutamyl-meso-2,6-diaminopimeloyl-D-alanyl-D-alanine → H+ + Undecaprenyl-diphospho-N-acetylmuramoyl-(N-acetylglucosamine)-L-ala-D-glu-meso-2,6-diaminopimeloyl-D-ala-D-ala + UDP | cytoplasm | 2.4.1.227 | BGL34_RS02285 | -
glutamine synthetase (uaagmda) | ATP + Ammonium + Undecaprenyl-diphospho-N-acetylmuramoyl-(N-acetylglucosamine)-L-ala-D-glu-meso-2,6-diaminopimeloyl-D-ala-D-ala → ADP + H+ + phosphate + Undecaprenyl-diphospho-N-acetylmuramoyl-(N-acetylglucosamine)-L-alanyl-D-glutaminyl-meso-2,6-diaminopimeloyl-D-alanyl-D-alanine | cytoplasm | 6.3.1.2 | BGL34_RS06025 | -
Peptidoglycan subunit synthesis | Peptidoglycan polymer (n-1 subunits) + H+ + Undecaprenyl-diphospho-N-acetylmuramoyl-(N-acetylglucosamine)-L-ala-D-glu-meso-2,6-diaminopimeloyl-D-ala-D-ala → Peptidoglycan polymer (n subunits) + CO2 + Undecaprenyl diphosphate | cytoplasm | - | BGL34_RS00785 or BGL34_RS01305 | -
undecaprenyl-diphosphatase | H2O + Undecaprenyl diphosphate → H+ + phosphate + Undecaprenyl phosphate | cytoplasm | 3.6.1.27 | - | -
Teichoic acid glucose substituted export | Peptidoglycan polymer (n-1 subunits) + Prenol-45n teichoic acid-glucose substituted ⇌ glycerol teichoic acid (n=45), linked, glucose substituted + Undecaprenyl phosphate | cytoplasm | - | - | -
Teichoic acid unsubstituted export | Peptidoglycan polymer (n-1 subunits) + Prenol-45n teichoic acid ⇌ glycerol teichoic acid (n=45), linked, unsubstituted + Undecaprenyl phosphate | cytoplasm | - | - | -
Polyglycerol-phosphate alpha-glucosyltransferase | Prenol-45n teichoic acid + 45 UDPglucose ⇌ 45 H+ + Prenol-45n teichoic acid-glucose substituted + 45 UDP | cytoplasm | - | - | -
glucosamine-1-phosphate N-acetyltransferase | Acetyl-CoA + D-Glucosamine 1-phosphate → N-Acetyl-D-glucosamine 1-phosphate + CoA + H+ | cytoplasm | 2.3.1.157 | BGL34_RS07055 and BGL34_RS07055 | -
glutamine synthetase (uaaAgld) | ATP + Ammonium + Undecaprenyl-diphospho-N-acetylmuramoyl-(N-acetylglucosamine)-L-alanyl-D-glutamyl-L-lysyl-D-alanyl-D-alanine → ADP + H+ + phosphate + Undecaprenyl-diphospho-N-acetylmuramoyl-(N-acetylglucosamine)-L-alanyl-D-glutaminyl-L-lysyl-D-alanyl-D-alanine | cytoplasm | 6.3.1.2 | BGL34_RS06025 | -
Hexadecanoyl(palmitoyl)-glycerol-3-phosphate O-acyltransferase | Glycerol 3-phosphate + fa6coa,Iso-C16:0 CoA Isohexadecanoyl-CoA ⇌ 1-hexadecanoyl-sn-glycerol 3-phosphate + CoA | cytoplasm | - | BGL34_RS01190 and BGL34_RS01425 | -
isoheptadecanoyl-UDP-glucosyltransferase (monoglucosyl) | 1,2-Diisoheptadecanoyl-sn-glycerol + UDPglucose ⇌ H+ + Monoglucosyl-1,2 diisoheptadecanoylglycerol + UDP | cytoplasm | - | - | -
isoheptadecanoyl-UDP-glucosyltransferase (diglucosyl) | Monoglucosyl-1,2 diisoheptadecanoylglycerol + UDPglucose ⇌ Diglucosyl-1,2 diisoheptadecanoylglycerol + H+ + UDP | cytoplasm | - | - | -
isoheptadecanoyl-lipoteichoic acid synthesis (n=24), linked, unsubstituted | 24 CDPglycerol + Diglucosyl-1,2 diisoheptadecanoylglycerol ⇌ 24 CMP + 24 H+ + Isoheptadecanoyllipoteichoic acid (n=24), linked, unsubstituted | cytoplasm | 2.7.8.12 | - | -
Isoheptadecanoyl-lipoteichoic acid synthesis n=24 linked glucose substituted | Isoheptadecanoyllipoteichoic acid (n=24), linked, unsubstituted + 24 UDPglucose ⇌ 24 H+ + Isoheptadecanoyllipoteichoic acid (n=24), linked, glucose substituted + 24 UDP | cytoplasm | - | - | -
Isoheptadecanoyl-lipoteichoic acid synthesis n=24 unlinked D-alanine substituted | 24 D-alanine + 24 ATP + Isoheptadecanoyllipoteichoic acid (n=24), linked, unsubstituted → 24 AMP + 24 H2O + Isoheptadecanoyllipoteichoic acid (n=24), linked, D-alanine substituted + 24 Diphosphate | cytoplasm | - | - | -
isoheptadecanoyl-lipoteichoic acid synthesis (n=24), linked, N-acetylglucosamine substituted | Isoheptadecanoyllipoteichoic acid (n=24), linked, unsubstituted + 24 UDP-N-acetyl-alpha-D-glucosamine(2-) ⇌ 24 H+ + Isoheptadecanoyllipoteichoic acid (n=24), linked, N-acetyl-D-glucosamine + 24 UDP | cytoplasm | 2.7.8.- | - | -
phosphoglucosamine mutase | D-Glucosamine 1-phosphate ⇌ D-Glucosamine 6-phosphate | cytoplasm | 5.4.2.10 | BGL34_RS05535 | -
Stearoyl-glycerol-3-phosphate O-acyltransferase | Glycerol 3-phosphate + Stearoyl-CoA (n-C18:0CoA) → 1-octadecanoyl-sn-glycerol 3-phosphate + CoA | cytoplasm | - | BGL34_RS01190 and BGL34_RS01425 | -
Stearoyl-UDP-glucosyltransferase monoglucosyl | 1,2-Diacyl-sn-glycerol (dioctadecanoyl, n-C18:0) + UDPglucose → H+ + Monoglucosyl-1,2 distearoylglycerol + UDP | cytoplasm | - | - | -
Stearoyl-UDP-glucosyltransferase diglucosyl | Monoglucosyl-1,2 distearoylglycerol + UDPglucose → Diglucosyl-1,2 distearoylglycerol + H+ + UDP | cytoplasm | - | - | -
stearoyl-lipoteichoic acid synthesis (n=24), linked, unsubstituted | 24 CDPglycerol + Diglucosyl-1,2 distearoylglycerol ⇌ 24 CMP + 24 H+ + Stearoyllipoteichoic acid (n=24), linked, unsubstituted | cytoplasm | 2.7.8.12 | - | -
Stearoyl-lipoteichoic acsd synthesis n=24 linked glucose substituted | Stearoyllipoteichoic acid (n=24), linked, unsubstituted + 24 UDPglucose ⇌ 24 H+ + Stearoyllipoteichoic acid (n=24), linked, glucose substituted + 24 UDP | cytoplasm | - | - | -
Stearoyl-lipoteichoic acid synthesis n=24 unlinked D-alanine substituted | 24 D-alanine + 24 ATP + Stearoyllipoteichoic acid (n=24), linked, unsubstituted → 24 AMP + 24 H2O + 24 Diphosphate + Stearoyllipoteichoic acid (n=24), linked, D-alanine substituted | cytoplasm | - | - | -
stearoyl-lipoteichoic acid synthesis (n=24), linked, N-acetylglucosamine substituted | Stearoyllipoteichoic acid (n=24), linked, unsubstituted + 24 UDP-N-acetyl-alpha-D-glucosamine(2-) ⇌ 24 H+ + Stearoyllipoteichoic acid (n=24), linked, N-acetyl-D-glucosamine + 24 UDP | cytoplasm | 2.7.8.- | - | -
Tetradecanoyl-CoA(myristoyl)-glycerol-3-phosphate O-acyltransferase | Glycerol 3-phosphate + Tetradecanoyl-CoA (n-C14:0CoA) ⇌ 1-tetradecanoyl-sn-glycerol 3-phosphate + CoA | cytoplasm | - | BGL34_RS01190 and BGL34_RS01425 | -
anteisoheptadecanoyl-lipoteichoic acid synthesis (n=24), linked, unsubstituted | 24 CDPglycerol + Diglucosyl-1,2 dianteisoheptadecanoylglycerol ⇌ Anteisoheptadecanoyllipoteichoic acid (n=24), linked, unsubstituted + 24 CMP + 24 H+ | cytoplasm | 2.7.8.12 | - | -
Anteisoheptadecanoyl-lipoteichoic acid synthesis n=24 linked glucose substituted | Anteisoheptadecanoyllipoteichoic acid (n=24), linked, unsubstituted + 24 UDPglucose ⇌ Anteisoheptadecanoyllipoteichoic acid (n=24), linked, glucose substituted + 24 H+ + 24 UDP | cytoplasm | - | - | -
Anteisoheptadecanoyl-lipoteichoic acid synthesis n=24 unlinked D-alanine substituted | Anteisoheptadecanoyllipoteichoic acid (n=24), linked, unsubstituted + 24 D-alanine + 24 ATP → Anteisoheptadecanoyllipoteichoic acid (n=24), linked, D-alanine substituted + 24 AMP + 24 H2O + 24 Diphosphate | cytoplasm | - | - | -
anteisoheptadecanoyl-lipoteichoic acid synthesis (n=24), linked, N-acetylglucosamine substituted | Anteisoheptadecanoyllipoteichoic acid (n=24), linked, unsubstituted + 24 UDP-N-acetyl-alpha-D-glucosamine(2-) ⇌ Anteisoheptadecanoyllipoteichoic acid (n=24), linked, N-acetyl-D-glucosamine + 24 H+ + 24 UDP | cytoplasm | 2.7.8.- | - | -
UDP-N-acetylenolpyruvoylglucosamine reductase | H+ + NADPH + UDP-N-acetyl-3-O-(1-carboxyvinyl)-D-glucosamine → NADP+ + UDP-N-acetylmuramate | cytoplasm | 1.1.1.158 | BGL34_RS05555 | -
UDP-N-acetylmuramoyl-L-alanine synthetase | L-alanine + ATP + UDP-N-acetylmuramate → ADP + H+ + phosphate + UDP-N-acetylmuramoyl-L-alanine | cytoplasm | 6.3.2.8 | BGL34_RS00850 | -
UDP-N-acetylmuramoyl-L-alanyl-D-glutamate synthetase | ATP + D-Glutamate + UDP-N-acetylmuramoyl-L-alanine → ADP + H+ + phosphate + UDP-N-acetylmuramoyl-L-alanyl-D-glutamate | cytoplasm | 6.3.2.9 | BGL34_RS02290 | -
UDP-N-acetylmuramoyl-L-alanyl-D-glutamyl-meso-2,6-diaminopimelate synthetase | meso-2,6-Diaminoheptanedioate + ATP + UDP-N-acetylmuramoyl-L-alanyl-D-glutamate → ADP + H+ + phosphate + UDP-N-acetylmuramoyl-L-alanyl-D-gamma-glutamyl-meso-2,6-diaminopimelate | cytoplasm | 6.3.2.13 | - | -
UDP-N-acetylmuramoyl-L-alanyl-D-glutamyl-meso-2,6-diaminopimeloyl-D-alanyl-D-alanine synthetase | D-Alanyl-D-alanine + ATP + UDP-N-acetylmuramoyl-L-alanyl-D-gamma-glutamyl-meso-2,6-diaminopimelate → ADP + H+ + phosphate + UDP-N-acetylmuramoyl-L-alanyl-D-glutamyl-meso-2,6-diaminopimeloyl-D-alanyl-D-alanine | cytoplasm | 6.3.2.15 | - | -
Undecaprenyl diphosphate synthase | Farnesyl diphosphate + 8 Isopentenyl diphosphate → 8 Diphosphate + Undecaprenyl diphosphate | cytoplasm | 2.5.1.31 | BGL34_RS01805 | -

Genes: BGL34_RS01645, BGL34_RS07055, BGL34_RS06025, BGL34_RS01190, BGL34_RS01425, BGL34_RS02295, BGL34_RS00785, BGL34_RS01305, BGL34_RS05535, BGL34_RS02285, BGL34_RS02290, BGL34_RS00850, BGL34_RS05555, BGL34_RS01805

Subsystem: Cell wall biosynthesis